ecoli (jotech/gapseq): erythritol biosynthesis I
Organism: an organism or community that the file does not name
5 reactions and 12 genes.

- NADP + Ethanol <=> H+ + NADPH + Acetaldehyde in the cytosol. Ethanol:NADP+ oxidoreductase (EC 1.1.1.2), encoded by NP_414743.1 or NP_414859.1 or NP_415757.1 or NP_416295.1 or NP_416948.4 or NP_417279.2 or NP_417474.1 or NP_417484.1 or NP_417485.4 or NP_418690.4 or YP_026233.1.
- NADP + Glycerol <=> H+ + NADPH + D-Glyceraldehyde in the cytosol. Glycerol:NADP+ oxidoreductase (EC 1.1.1.21), encoded by NP_414743.1 or NP_414859.1 or NP_414953.2 or NP_415757.1 or NP_416295.1 or NP_416948.4 or NP_417279.2 or NP_417474.1 or NP_417484.1 or NP_417485.4 or NP_418690.4 or YP_026233.1.
- NADPH + Mevaldate => NADP + Mevalonic acid in the cytosol. (R)-Mevalonate:NADP+ oxidoreductase (EC 1.1.1.2), encoded by NP_414743.1 or NP_414859.1 or NP_415757.1 or NP_416295.1 or NP_416948.4 or NP_417279.2 or NP_417474.1 or NP_417484.1 or NP_417485.4 or NP_418690.4 or YP_026233.1.
- NADP + Tryptophol <=> H+ + NADPH + Indoleacetaldehyde in the cytosol. indole-3-ethanol:NADP+ oxidoreductase (EC 1.1.1.2), encoded by NP_414743.1 or NP_414859.1 or NP_415757.1 or NP_416295.1 or NP_416948.4 or NP_417279.2 or NP_417474.1 or NP_417484.1 or NP_417485.4 or NP_418690.4 or YP_026233.1.
- NADP + 6-Hydroxyhexanoate <=> H+ + NADPH + 6-Oxohexanoate in the cytosol. 6-Hydroxyhexanoate:NADP+ oxidoreductase (EC 1.1.1.2), encoded by NP_414743.1 or NP_414859.1 or NP_415757.1 or NP_416295.1 or NP_416948.4 or NP_417279.2 or NP_417474.1 or NP_417484.1 or NP_417485.4 or NP_418690.4 or YP_026233.1.

Genes: NP_414743.1, NP_414859.1, NP_415757.1, NP_416295.1, NP_416948.4, NP_417279.2, NP_417474.1, NP_417484.1, NP_417485.4, NP_418690.4, YP_026233.1, NP_414953.2